ArabidopsisCoreModel (emilpaulitz/PCM): GMP synthesis
Organism: an organism or community that the file does not name
3 reactions and 4 genes.
The model file names no subsystems; reactions are grouped by the subsystem or pathway that their identifiers have in BiGG, VMH, KEGG or MetaCyc, so a group may be only a fragment of its pathway.

1. AMP deaminase (AMPDA_c), EC 3.5.4.6
   H+ + H2O + Adenosine 5-phosphate -> Ammonia + Inosine 5'phosphate  (cytosol)
   Genes: AMPD

2. IMP dehydrogenase (IMPDH_c), EC 1.1.1.205
   H2O + NAD+ + Inosine 5'phosphate -> NADH + Xanthosine 5-phosphate  (cytosol)
   Genes: IMPDH or At1g16350

3. GMP synthase (GMPS_c), EC 6.3.5.2
   ATP + H2O + L-Glutamine + Xanthosine 5-phosphate -> H+ + Diphosphate + Adenosine 5-phosphate + L-Glutamate + Guanosine 5-phosphate  (cytosol)
   Genes: At1g63660